Fructose and mannose metabolism in Lentilactobacillus parabuchneri
Subsystem of Lactobacillus parabuchneri strain FAM21731 (Tjmoutinho/Lactobacillus), a genome-scale metabolic model of Lentilactobacillus parabuchneri. It holds 5 reactions and 8 genes.
The model file names no subsystems; reactions are grouped by the subsystem or pathway that their identifiers have in BiGG, VMH, KEGG or MetaCyc, so a group may be only a fragment of its pathway.

- ATP + D-Glyceraldehyde <=> ADP + H+ + Glyceraldehyde3-phosphate in the cytosol. ATP:D-glyceraldehyde 3-phosphotransferase (EC 2.7.1.28), encoded by 152331_._16_._peg_._989.
- NAD + Sorbitol <=> NADH + H+ + D-Fructose in the cytosol. D-Glucitol:NAD+ 2-oxidoreductase (EC 1.1.1.124, 1.1.1.138, 1.1.1.14), encoded by 152331_._16_._peg_._1114.
- ATP + D-Fructose <=> ADP + H+ + D-fructose-1-phosphate in the cytosol. ATP:D-fructose 1-phosphotransferase (EC 2.7.1.3), encoded by 152331_._16_._peg_._1560.
- ATP + D-fructose-1-phosphate <=> ADP + H+ + D-fructose-1,6-bisphosphate in the cytosol. ATP:D-fructose-1-phosphate 6-phosphotransferase (EC 2.7.1.56), encoded by 152331_._16_._peg_._1921 or 152331_._16_._peg_._2646.
- L-Rhamnulose 1-phosphate <=> Glycerone-phosphate + L-Lactaldehyde in the cytosol. L-Rhamnulose-1-phosphate lactaldehyde-lyase (EC 4.1.2.19), encoded by 152331_._16_._peg_._1211 or 152331_._16_._peg_._1379 or 152331_._16_._peg_._1380.